# De Novo Triacylglycerol Biosynthesis TG(i-21:0/15:0/i-14:0) (SMP0107633, PW108674)

Organism: Rattus norvegicus
Category: Metabolic

## Steps
1. NADH + Dihydroxyacetone phosphate + Hydrogen Ion => NAD + Glycerol 3-phosphate; enzyme: Glycerol-3-phosphate dehydrogenase [NAD(+)], cytoplasmic (Gpd1l)
2. Isoheneicosanoyl-CoA + Glycerol 3-phosphate => Coenzyme A + LPA(i-21:0/0:0); enzyme: Glycerol-3-phosphate acyltransferase 2, mitochondrial (Gpat2)
3. Transport: LPA(i-21:0/0:0) [Mitochondrial Outer Membrane] => LPA(i-21:0/0:0) [Endoplasmic Reticulum Membrane]
4. LPA(i-21:0/0:0) + Pentadecanoyl-CoA => Coenzyme A + PA(i-21:0/15:0); enzyme: 1-acylglycerol-3-phosphate O-acyltransferase 1
5. Water + PA(i-21:0/15:0) => DG(i-21:0/15:0/0:0) + Phosphate; enzyme: Lipin 2
6. DG(i-21:0/15:0/0:0) + Isotetradecanoyl-CoA => Coenzyme A + TG(i-21:0/15:0/i-14:0); enzyme: Diacylglycerol O-acyltransferase (Dgat1)

## Linked pathways
Glycolysis via Dihydroxyacetone phosphate

## Proteins
Glycerol-3-phosphate dehydrogenase [NAD(+)] (Gpd1l, D3ZAP9); Glycerol-3-phosphate acyltransferase 2, mitochondrial (Gpat2, D3ZI76); 1-acylglycerol-3-phosphate O-acyltransferase 1; Lipin 2; Diacylglycerol O-acyltransferase 1 (Dgat1, Q9ERM3)

## Metabolites
Coenzyme A; DG(i-21:0/15:0/0:0); Dihydroxyacetone phosphate; Glycerol 3-phosphate; Hydrogen Ion; Isoheneicosanoyl-CoA; Isotetradecanoyl-CoA; LPA(i-21:0/0:0); NAD; NADH; PA(i-21:0/15:0); Pentadecanoyl-CoA; Phosphate; TG(i-21:0/15:0/i-14:0); Water

## Description
A triglyceride (TG, triacylglycerol, TAG, or triacylglyceride) is an ester derived from glycerol and three fatty acids. Triglycerides are the main constituents of body fat in humans and other animals, as well as vegetable fat. They are also present in the blood to enable the bidirectional transference of adipose fat and blood glucose from the liver, and are a major component of human skin oils (Wikipedia). De novo biosynthesis of triglycerides is also known as the phosphatidic acid pathway, and it is mainly associated with the liver and adipose tissue. All membrane-localized enzymes are coloured dark green in the image. First, dihydroxyacetone phosphate (or glycerone phosphate) from glycolysis is used by the cytosolic enzyme glycerol-3-phosphate dehydrogenase [NAD(+)] to synthesize sn-glycerol 3-phosphate. Second, the mitochondrial outer membrane enzyme glycerol-3-phosphate acyltransferase esterifies an acyl-group to the sn-1 position of sn-glycerol 3-phosphate to form 1-acyl-sn-glycerol 3-phosphate (lysophosphatidic acid or LPA). The next three steps are localized to the endoplasmic reticulum membrane. The enzyme 1-acyl-sn-glycerol-3-phosphate acyltransferase converts LPA into phosphatidic acid (1,2-diacyl-sn-glycerol 3-phosphate) by esterifying an acyl-group to the sn-2 position of the glycerol backbone. Next, magnesium-dependent phosphatidate phosphatase catalyzes the conversion of phosphatidic acid into diacylglycerol. Last, the enzyme diacylglycerol O-acyltransferase synthesizes triacylglycerol from diacylglycerol and a fatty acyl-CoA.